699037.5.PATRIC.KEGGprot.bhi (csbl/cdifficile_diet_interactions): Sphingolipid metabolism
Organism: an organism or community that the file does not name
3 reactions and 3 genes.
The model file names no subsystems; reactions are grouped by the subsystem or pathway that their identifiers have in BiGG, VMH, KEGG or MetaCyc, so a group may be only a fragment of its pathway.
Gene identifiers with a prefix, such as mbas:ALGA_0699, appear to be sequence matches in KEGG and can belong to other species.

- LacCer + H2O <-> alpha-D-Galactose + Glucocerebroside in the cytosol. R06099 (EC 3.2.1.23), encoded by mbas:ALGA_0699.
- Sulfatide + H2O <-> Sulfate + H+ + Cerebroside in the cytosol. Sulfatide sulfohydrolase (EC 3.1.6.1, 3.1.6.8), encoded by vir:X953_15095.
- Cerebroside + 5-acetamido-3,5-dideoxy-D-glycero-beta-D-galacto-non-2-ulopyranosonate <-> GM4 + H2O in the cytosol. Acylneuraminyl hydrolase (EC 3.2.1.18), encoded by tpyo:X956_00875.

Genes: mbas:ALGA_0699, tpyo:X956_00875, vir:X953_15095